AGORA2 Helicobacter pylori 52: Thiamine metabolism
Organism: Helicobacter pylori 52
6 reactions and 9 genes.
Reactions are grouped by the subsystem they have in other AGORA2 strains.

- 4-Methyl-5-(2-hydroxyethyl)-thiazole + ATP → 4-Methyl-5-(2-phosphoethyl)-thiazole + ADP + proton in the cytoplasm. hydroxyethylthiazole kinase (EC 2.7.1.50), encoded by WP_000910649.1 or HPKB_RS02555.
- 2-Methyl-4-amino-5-hydroxymethylpyrimidine diphosphate + 4-Methyl-5-(2-phosphoethyl)-thiazole + proton → Diphosphate + Thiamin monophosphate in the cytoplasm. thiamine-phosphate diphosphorylase (EC 2.5.1.3), encoded by HPKB_RS02565.
- 4-Amino-5-hydroxymethyl-2-methylpyrimidine + ATP → 4-Amino-2-methyl-5-phosphomethylpyrimidine + ADP + proton in the cytoplasm. hydroxymethylpyrimidine kinase (ATP) (EC 2.7.1.49), encoded by HPKB_RS02560.
- 4-Amino-2-methyl-5-phosphomethylpyrimidine + ATP → 2-Methyl-4-amino-5-hydroxymethylpyrimidine diphosphate + ADP in the cytoplasm. phosphomethylpyrimidine kinase (EC 2.7.4.7), encoded by HPKB_RS02560.
- ATP + L-cysteine + 1-deoxy-D-xylulose 5-phosphate + L-tyrosine → 4-Hydroxy-benzyl alcohol + 4-Methyl-5-(2-phosphoethyl)-thiazole + L-alanine + AMP + Carbon dioxide + Water + proton + Diphosphate in the cytoplasm. thiazole phosphate synthesis, encoded by (HPKB_RS01170 or HPKB_RS04975 or WP_001147623.1) and HPKB_RS02730 and unknown genes.
- ATP + Thiamin → AMP + proton + Thiamine diphosphate in the cytoplasm. Thiamin Pyrophosphokinase (Ec 2.7.6.2), encoded by HPKB_RS06200.